One subsystem of blankName (saracardoso/Metabolic_Models), a genome-scale metabolic model of Homo sapiens: 4034 reactions and 586 genes (part 21 of 21).

3910. Transport of Sphingomyelin (D18:1/16:1)
   Sm (D18:1/16:1), Sphingomyelin [cytosol] -> Sm (D18:1/16:1), Sphingomyelin [extracellular] Closed in the default model.

3911. Transport of Sphingomyelin (D18:1/16:1), Vescicular Transport, EC 3.6.3.1
   Sm (D18:1/16:1), Sphingomyelin [extracellular] -> Sm (D18:1/16:1), Sphingomyelin [cytosol]
   Evidence: PMID 11581500, 10856719

3912. Transport of Sphingomyelin (D18:1/16:1), Active Transport, EC 3.6.3.44
   ATP [cytosol] + H2O [cytosol] + Sm (D18:1/16:1), Sphingomyelin [cytosol] -> ADP [cytosol] + H+ [cytosol] + Pi [cytosol] + Sm (D18:1/16:1), Sphingomyelin [extracellular]
   Genes: ABCB1 or ABCC1

3913. Transport of Sphingomyelin (D18:1/17:0), EC 2.3.1.13
   Sm (D18:1/17:0), Sphingomyelin [cytosol] -> Sm (D18:1/17:0), Sphingomyelin [extracellular] Closed in the default model.

3914. Transport of Sphingomyelin (D18:1/17:0), Vescicular, EC 3.6.3.1
   Sm (D18:1/17:0), Sphingomyelin [extracellular] -> Sm (D18:1/17:0), Sphingomyelin [cytosol]
   Evidence: PMID 11581500, 10856719

3915. Transport of Sphingomyelin (D18:1/17:0), Active, EC 3.6.3.44
   ATP [cytosol] + H2O [cytosol] + Sm (D18:1/17:0), Sphingomyelin [cytosol] -> ADP [cytosol] + H+ [cytosol] + Pi [cytosol] + Sm (D18:1/17:0), Sphingomyelin [extracellular]
   Genes: ABCB1 or ABCC1

3916. Transport of Sphingomyelin (D18:1/18:0)
   Sm (D18:1/18:0), Sphingomyelin [cytosol] -> Sm (D18:1/18:0), Sphingomyelin [extracellular] Closed in the default model.

3917. Transport of Sphingomyelin (D18:1/18:0), Vescicular
   Sm (D18:1/18:0), Sphingomyelin [extracellular] -> Sm (D18:1/18:0), Sphingomyelin [cytosol]
   Evidence: PMID 11581500, 10856719

3918. Transport of Sphingomyelin (D18:1/18:0), Active, EC 3.6.3.44
   ATP [cytosol] + H2O [cytosol] + Sm (D18:1/18:0), Sphingomyelin [cytosol] -> ADP [cytosol] + H+ [cytosol] + Pi [cytosol] + Sm (D18:1/18:0), Sphingomyelin [extracellular]
   Genes: ABCB1 or ABCC1

3919. Transport of Sphingomyelin (D18:1/18:1)
   Sm (D18:1/18:1), Sphingomyelin [cytosol] -> Sm (D18:1/18:1), Sphingomyelin [extracellular] Closed in the default model.

3920. Transport of Sphingomyelin (D18:1/18:1), Vescicular
   Sm (D18:1/18:1), Sphingomyelin [extracellular] -> Sm (D18:1/18:1), Sphingomyelin [cytosol]
   Evidence: PMID 11581500, 10856719

3921. Transport of Sphingomyelin (D18:1/18:1), Active, EC 3.6.3.44
   ATP [cytosol] + H2O [cytosol] + Sm (D18:1/18:1), Sphingomyelin [cytosol] -> ADP [cytosol] + H+ [cytosol] + Pi [cytosol] + Sm (D18:1/18:1), Sphingomyelin [extracellular]
   Genes: ABCB1 or ABCC1

3922. Transport of Sphingomyelin (D18:1/20:0)
   Sm (D18:1/20:0), Sphingomyelin [cytosol] -> Sm (D18:1/20:0), Sphingomyelin [extracellular] Closed in the default model.

3923. Transport of Sphingomyelin (D18:1/20:0), Vescicular
   Sm (D18:1/20:0), Sphingomyelin [extracellular] -> Sm (D18:1/20:0), Sphingomyelin [cytosol]
   Evidence: PMID 11581500, 10856719

3924. Transport of Sphingomyelin (D18:1/20:0), Active, EC 3.6.3.44
   ATP [cytosol] + H2O [cytosol] + Sm (D18:1/20:0), Sphingomyelin [cytosol] -> ADP [cytosol] + H+ [cytosol] + Pi [cytosol] + Sm (D18:1/20:0), Sphingomyelin [extracellular]
   Genes: ABCB1 or ABCC1

3925. Transport of Sphingomyelin (D18:1/20:1)
   Sm (D18:1/20:1), Sphingomyelin [cytosol] -> Sm (D18:1/20:1), Sphingomyelin [extracellular] Closed in the default model.

3926. Transport of Sphingomyelin (D18:1/20:1), Vescicular
   Sm (D18:1/20:1), Sphingomyelin [extracellular] -> Sm (D18:1/20:1), Sphingomyelin [cytosol]
   Evidence: PMID 11581500, 10856719

3927. Transport of Sphingomyelin (D18:1/20:1), Active, EC 3.6.3.44
   ATP [cytosol] + H2O [cytosol] + Sm (D18:1/20:1), Sphingomyelin [cytosol] -> ADP [cytosol] + H+ [cytosol] + Pi [cytosol] + Sm (D18:1/20:1), Sphingomyelin [extracellular]
   Genes: ABCB1 or ABCC1

3928. Transport of Sphingomyelin (D18:1/21:0)
   Sm (D18:1/21:0), Sphingomyelin [cytosol] -> Sm (D18:1/21:0), Sphingomyelin [extracellular] Closed in the default model.

3929. Transport of Sphingomyelin (D18:1/21:0), Vescicular
   Sm (D18:1/21:0), Sphingomyelin [extracellular] -> Sm (D18:1/21:0), Sphingomyelin [cytosol]
   Evidence: PMID 11581500, 10856719

3930. Transport of Sphingomyelin (D18:1/21:0), Active, EC 3.6.3.44
   ATP [cytosol] + H2O [cytosol] + Sm (D18:1/21:0), Sphingomyelin [cytosol] -> ADP [cytosol] + H+ [cytosol] + Pi [cytosol] + Sm (D18:1/21:0), Sphingomyelin [extracellular]
   Genes: ABCB1 or ABCC1

3931. Transport of Sphingomyelin (D18:1/22:0)
   Sm (D18:1/22:0), Sphingomyelin [cytosol] -> Sm (D18:1/22:0), Sphingomyelin [extracellular] Closed in the default model.

3932. Transport of Sphingomyelin (D18:1/22:0), Vescicular Transport
   Sm (D18:1/22:0), Sphingomyelin [extracellular] -> Sm (D18:1/22:0), Sphingomyelin [cytosol]
   Evidence: PMID 11581500, 10856719

3933. Transport of Sphingomyelin (D18:1/22:0), Active Transport, EC 3.6.3.44
   ATP [cytosol] + H2O [cytosol] + Sm (D18:1/22:0), Sphingomyelin [cytosol] -> ADP [cytosol] + H+ [cytosol] + Pi [cytosol] + Sm (D18:1/22:0), Sphingomyelin [extracellular]
   Genes: ABCB1 or ABCC1

3934. Transport of Sphingomyelin (D18:1/22:1), EC 2.3.1.13
   Sm (D18:1/22:1), Sphingomyelin [cytosol] -> Sm (D18:1/22:1), Sphingomyelin [extracellular] Closed in the default model.

3935. Transport of Sphingomyelin (D18:1/22:1), Vescicular
   Sm (D18:1/22:1), Sphingomyelin [extracellular] -> Sm (D18:1/22:1), Sphingomyelin [cytosol]
   Evidence: PMID 11581500, 10856719

3936. Transport of Sphingomyelin (D18:1/22:1), Active, EC 3.6.3.44
   ATP [cytosol] + H2O [cytosol] + Sm (D18:1/22:1), Sphingomyelin [cytosol] -> ADP [cytosol] + H+ [cytosol] + Pi [cytosol] + Sm (D18:1/22:1), Sphingomyelin [extracellular]
   Genes: ABCB1 or ABCC1

3937. Transport of Sphingomyelin (D18:1/23:0)
   Sm (D18:1/23:0), Sphingomyelin [cytosol] -> Sm (D18:1/23:0), Sphingomyelin [extracellular] Closed in the default model.

3938. Transport of Sphingomyelin (D18:1/23:0), Vescicular
   Sm (D18:1/23:0), Sphingomyelin [extracellular] -> Sm (D18:1/23:0), Sphingomyelin [cytosol]
   Evidence: PMID 11581500, 10856719

3939. Transport of Sphingomyelin (D18:1/23:0), Active, EC 3.6.3.44
   ATP [cytosol] + H2O [cytosol] + Sm (D18:1/23:0), Sphingomyelin [cytosol] -> ADP [cytosol] + H+ [cytosol] + Pi [cytosol] + Sm (D18:1/23:0), Sphingomyelin [extracellular]
   Genes: ABCB1 or ABCC1

3940. Transport of Sphingomyelin (D18:0/24:0)
   Sm (D18:0/24:0), Sphingomyelin [cytosol] -> Sm (D18:0/24:0), Sphingomyelin [extracellular] Closed in the default model.

3941. Transport of Sphingomyelin (D18:0/24:0), Vescicular Transport
   Sm (D18:0/24:0), Sphingomyelin [extracellular] -> Sm (D18:0/24:0), Sphingomyelin [cytosol]
   Evidence: PMID 11581500, 10856719

3942. Transport of Sphingomyelin (D18:0/24:0), Active Transport, EC 3.6.3.44
   ATP [cytosol] + H2O [cytosol] + Sm (D18:0/24:0), Sphingomyelin [cytosol] -> ADP [cytosol] + H+ [cytosol] + Pi [cytosol] + Sm (D18:0/24:0), Sphingomyelin [extracellular]
   Genes: ABCB1 or ABCC1

3943. Transport of Sphingomyelin (D18:0/25:0)
   Sm (D18:0/25:0), Sphingomyelin [cytosol] -> Sm (D18:0/25:0), Sphingomyelin [extracellular] Closed in the default model.

3944. Transport of Sphingomyelin (D18:0/25:0), Vescicular Transport
   Sm (D18:0/25:0), Sphingomyelin [extracellular] -> Sm (D18:0/25:0), Sphingomyelin [cytosol]
   Evidence: PMID 11581500, 10856719

3945. Transport of Sphingomyelin (D18:0/25:0), Active Transport, EC 3.6.3.44
   ATP [cytosol] + H2O [cytosol] + Sm (D18:0/25:0), Sphingomyelin [cytosol] -> ADP [cytosol] + H+ [cytosol] + Pi [cytosol] + Sm (D18:0/25:0), Sphingomyelin [extracellular]
   Genes: ABCB1 or ABCC1

3946. Transport of 2-Hydroxy-Isocaproate, Extracellular, Uptake, EC 3.6.3.44
   2-Hydroxy-Isocaproate [extracellular] -> 2-Hydroxy-Isocaproate [cytosol] Closed in the default model.

3947. Transport of 2-Hydroxy-Isocaproate, Extracellular, Secretion
   2-Hydroxy-Isocaproate [cytosol] -> 2-Hydroxy-Isocaproate [extracellular] Closed in the default model.

3948. Facilitated Diffusion via Aquaporin into Extracellular Space, EC 3.6.3.44
   methylamine [cytosol] <-> methylamine [extracellular]
   Genes: AQP8
   Evidence: PMID 15948717

3949. Transport via Proton Antiport (Ammonium Transporter Rh Type C Or Type B) into Extracellular Space
   H+ [cytosol] + methylamine [extracellular] -> H+ [extracellular] + methylamine [cytosol]
   Genes: RHBG or RHCG Closed in the default model.

3950. Uptake via Octn2 Transporter into Extracellular Space
   Na+ [extracellular] + hexadecenoylcarnitine(9) [extracellular] -> hexadecenoylcarnitine(9) [cytosol] + Na+ [cytosol]
   Genes: SLC1A5 or SLC22A5
   Evidence: PMID 9685390, 11306651

3951. Passive Diffusion into Extracellular Space
   hexadecenoylcarnitine(9) [cytosol] -> hexadecenoylcarnitine(9) [extracellular]
   Evidence: PMID 26037250 Closed in the default model.

3952. Transport As Vitamin D
   calcitriol [extracellular] -> calcitriol [cytosol]
   Genes: NPC1L1 or SCARB1 or CD36

3953. Assumed Passive Diffusion into Extracellular Space
   calcitriol [cytosol] -> calcitriol [extracellular] Closed in the default model.

3954. Transport of Apo B, Extracellular
   apoB100 [cytosol] -> apoB100 [extracellular] Closed in the default model.

3955. Transport of Apo B, Extracellular
   apoB100 [extracellular] -> apoB100 [cytosol] Closed in the default model.

3956. Transport of Apo C1, Extracellular
   apoC1 [cytosol] -> apoC1 [extracellular]

3957. Transport of Apo C1, Extracellular
   apoC1 [extracellular] -> apoC1 [cytosol] Closed in the default model.

3958. Transport of Apo C2, Extracellular
   apoC2 [cytosol] -> apoC2 [extracellular] Closed in the default model.

3959. Transport of Apo C2, Extracellular
   apoC2 [extracellular] -> apoC2 [cytosol] Closed in the default model.

3960. Transport of Apo C3, Extracellular
   apoC3 [cytosol] -> apoC3 [extracellular] Closed in the default model.

3961. Transport of Apo C3, Extracellular
   apoC3 [extracellular] -> apoC3 [cytosol] Closed in the default model.

3962. Transport of Apo E, Extracellular
   apoE [cytosol] -> apoE [extracellular]

3963. Transport of Apo E, Extracellular
   apoE [extracellular] -> apoE [cytosol] Closed in the default model.

3964. 12-Dehydrocholic acid ABC bile acid transporter
   ATP [cytosol] + H2O [cytosol] + 12-Dehydrocholic acid; 12-Oxodeoxycholic acid; 12oxo-3alpha,7alpha-Dihydroxy-5beta-cholan-24-oic acid [cytosol] -> ADP [cytosol] + H+ [cytosol] + Pi [cytosol] + 12-Dehydrocholic acid; 12-Oxodeoxycholic acid; 12oxo-3alpha,7alpha-Dihydroxy-5beta-cholan-24-oic acid [extracellular]
   Genes: ABCC2 or ABCB11 or ABCC3 or ABCC4
   Evidence: PMID 25210150, 26579438, 23506869 Closed in the default model.

3965. 12-Dehydrocholic acid transport via bicarbonate countertransport
   HCO3- [cytosol] + 12-Dehydrocholic acid; 12-Oxodeoxycholic acid; 12oxo-3alpha,7alpha-Dihydroxy-5beta-cholan-24-oic acid [extracellular] -> HCO3- [extracellular] + 12-Dehydrocholic acid; 12-Oxodeoxycholic acid; 12oxo-3alpha,7alpha-Dihydroxy-5beta-cholan-24-oic acid [cytosol]
   Genes: SLCO1B3 or SLCO1B1 or SLC51A or SLC51B
   Evidence: PMID 25210150, 26579438 Closed in the default model.

3966. 12-Dehydrocholic acid transport via sodium cotransport
   2 Na+ [extracellular] + 12-Dehydrocholic acid; 12-Oxodeoxycholic acid; 12oxo-3alpha,7alpha-Dihydroxy-5beta-cholan-24-oic acid [extracellular] -> 2 Na+ [cytosol] + 12-Dehydrocholic acid; 12-Oxodeoxycholic acid; 12oxo-3alpha,7alpha-Dihydroxy-5beta-cholan-24-oic acid [cytosol]
   Genes: SLC10A1 or SLC10A2
   Evidence: PMID 25210150, 26579438 Closed in the default model.

3967. 3-Dehydrochenodeoxycholic acid ABC bile acid transporter
   ATP [cytosol] + H2O [cytosol] + 3-Dehydrochenodeoxychollyc acid; 7oxo-3alpha-hydroxy-5beta-cholan-24-oic acid [cytosol] -> ADP [cytosol] + H+ [cytosol] + Pi [cytosol] + 3-Dehydrochenodeoxychollyc acid; 7oxo-3alpha-hydroxy-5beta-cholan-24-oic acid [extracellular]
   Genes: ABCC2 or ABCB11 or ABCC3 or ABCC4
   Evidence: PMID 25210150, 26579438, 23506869 Closed in the default model.

3968. 3-Dehydrochenodeoxycholic acid transport via bicarbonate countertransport
   HCO3- [cytosol] + 3-Dehydrochenodeoxychollyc acid; 7oxo-3alpha-hydroxy-5beta-cholan-24-oic acid [extracellular] -> HCO3- [extracellular] + 3-Dehydrochenodeoxychollyc acid; 7oxo-3alpha-hydroxy-5beta-cholan-24-oic acid [cytosol]
   Genes: SLCO1B3 or SLCO1B1 or SLC51A or SLC51B
   Evidence: PMID 25210150, 26579438 Closed in the default model.

3969. 3-Dehydrochenodeoxycholic acid transport via sodium cotransport
   2 Na+ [extracellular] + 3-Dehydrochenodeoxychollyc acid; 7oxo-3alpha-hydroxy-5beta-cholan-24-oic acid [extracellular] -> 2 Na+ [cytosol] + 3-Dehydrochenodeoxychollyc acid; 7oxo-3alpha-hydroxy-5beta-cholan-24-oic acid [cytosol]
   Genes: SLC10A1 or SLC10A2
   Evidence: PMID 25210150, 26579438 Closed in the default model.

3970. 3-Dehydrocholic acid  ABC bile acid transporter
   ATP [cytosol] + H2O [cytosol] + 3-Dehydrocholic acid; 3oxo-7alpha,12alpha-Dihydroxy-5beta-cholan-24-oic acid [cytosol] -> ADP [cytosol] + H+ [cytosol] + Pi [cytosol] + 3-Dehydrocholic acid; 3oxo-7alpha,12alpha-Dihydroxy-5beta-cholan-24-oic acid [extracellular]
   Genes: ABCC2 or ABCB11 or ABCC3 or ABCC4
   Evidence: PMID 25210150, 26579438, 23506869 Closed in the default model.

3971. 3-Dehydrocholic acid  transport via bicarbonate countertransport
   HCO3- [cytosol] + 3-Dehydrocholic acid; 3oxo-7alpha,12alpha-Dihydroxy-5beta-cholan-24-oic acid [extracellular] -> HCO3- [extracellular] + 3-Dehydrocholic acid; 3oxo-7alpha,12alpha-Dihydroxy-5beta-cholan-24-oic acid [cytosol]
   Genes: SLCO1B3 or SLCO1B1 or SLC51A or SLC51B
   Evidence: PMID 25210150, 26579438 Closed in the default model.

3972. 3-Dehydrocholic acid  transport via sodium cotransport
   2 Na+ [extracellular] + 3-Dehydrocholic acid; 3oxo-7alpha,12alpha-Dihydroxy-5beta-cholan-24-oic acid [extracellular] -> 2 Na+ [cytosol] + 3-Dehydrocholic acid; 3oxo-7alpha,12alpha-Dihydroxy-5beta-cholan-24-oic acid [cytosol]
   Genes: SLC10A1 or SLC10A2
   Evidence: PMID 25210150, 26579438 Closed in the default model.

3973. 3-dehydro-deoxycholic acid ABC bile acid transporter
   ATP [cytosol] + H2O [cytosol] + 3-dehydro-Deoxycholate [cytosol] -> ADP [cytosol] + H+ [cytosol] + Pi [cytosol] + 3-dehydro-Deoxycholate [extracellular]
   Genes: ABCC2 or ABCB11 or ABCC3
   Evidence: PMID 25210150, 26579438 Closed in the default model.

3974. 3-dehydro-deoxycholic acid transport via bicarbonate countertransport
   HCO3- [cytosol] + 3-dehydro-Deoxycholate [extracellular] -> HCO3- [extracellular] + 3-dehydro-Deoxycholate [cytosol]
   Genes: SLCO1B3 or SLCO1B1 or SLC51A or SLC51B
   Evidence: PMID 25210150, 26579438 Closed in the default model.

3975. 3-dehydro-deoxycholic acid transport via sodium cotransport
   2 Na+ [extracellular] + 3-dehydro-Deoxycholate [extracellular] -> 2 Na+ [cytosol] + 3-dehydro-Deoxycholate [cytosol]
   Genes: SLC10A1 or SLC10A2
   Evidence: PMID 25210150, 26579438 Closed in the default model.

3976. 3-dehydro-lithocholic acid ABC bile acid transporter
   ATP [cytosol] + H2O [cytosol] + 3-dehydro-Lithocholate [cytosol] -> ADP [cytosol] + H+ [cytosol] + Pi [cytosol] + 3-dehydro-Lithocholate [extracellular]
   Genes: ABCC2 or ABCB11 or ABCC3
   Evidence: PMID 25210150, 26579438 Closed in the default model.

3977. 3-dehydro-lithocholic acid transport via bicarbonate countertransport
   HCO3- [cytosol] + 3-dehydro-Lithocholate [extracellular] -> HCO3- [extracellular] + 3-dehydro-Lithocholate [cytosol]
   Genes: SLCO1B3 or SLCO1B1 or SLC51A or SLC51B
   Evidence: PMID 25210150, 26579438 Closed in the default model.

3978. 3-dehydro-lithocholic acid transport via sodium cotransport
   2 Na+ [extracellular] + 3-dehydro-Lithocholate [extracellular] -> 2 Na+ [cytosol] + 3-dehydro-Lithocholate [cytosol]
   Genes: SLC10A1 or SLC10A2
   Evidence: PMID 25210150, 26579438 Closed in the default model.

3979. 7-Dehydrochenodeoxycholic acid ABC bile acid transporter
   ATP [cytosol] + H2O [cytosol] + 7-Dehydrochenodeoxycholic acid; 7oxo-3alpha-hydroxy-5beta-cholan-24-oic acid [cytosol] -> ADP [cytosol] + H+ [cytosol] + Pi [cytosol] + 7-Dehydrochenodeoxycholic acid; 7oxo-3alpha-hydroxy-5beta-cholan-24-oic acid [extracellular]
   Genes: ABCC2 or ABCB11 or ABCC3 or ABCC4
   Evidence: PMID 25210150, 26579438, 23506869 Closed in the default model.

3980. 7-Dehydrochenodeoxycholic acid transport via bicarbonate countertransport
   HCO3- [cytosol] + 7-Dehydrochenodeoxycholic acid; 7oxo-3alpha-hydroxy-5beta-cholan-24-oic acid [extracellular] -> HCO3- [extracellular] + 7-Dehydrochenodeoxycholic acid; 7oxo-3alpha-hydroxy-5beta-cholan-24-oic acid [cytosol]
   Genes: SLCO1B3 or SLCO1B1 or SLC51A or SLC51B
   Evidence: PMID 25210150, 26579438 Closed in the default model.

3981. 7-Dehydrochenodeoxycholic acid transport via sodium cotransport
   2 Na+ [extracellular] + 7-Dehydrochenodeoxycholic acid; 7oxo-3alpha-hydroxy-5beta-cholan-24-oic acid [extracellular] -> 2 Na+ [cytosol] + 7-Dehydrochenodeoxycholic acid; 7oxo-3alpha-hydroxy-5beta-cholan-24-oic acid [cytosol]
   Genes: SLC10A1 or SLC10A2
   Evidence: PMID 25210150, 26579438 Closed in the default model.

3982. 7-Dehydrocholic acid ABC bile acid transporter
   ATP [cytosol] + H2O [cytosol] + 7-Dehydrocholic acid; 7-Oxodeoxycholic acid; 7oxo-3alpha,12alpha-Dihydroxy-5beta-cholan-24-oic acid [cytosol] -> ADP [cytosol] + H+ [cytosol] + Pi [cytosol] + 7-Dehydrocholic acid; 7-Oxodeoxycholic acid; 7oxo-3alpha,12alpha-Dihydroxy-5beta-cholan-24-oic acid [extracellular]
   Genes: ABCC2 or ABCB11 or ABCC3 or ABCC4
   Evidence: PMID 25210150, 26579438, 23506869 Closed in the default model.

3983. 7-Dehydrocholic acid transport via bicarbonate countertransport
   HCO3- [cytosol] + 7-Dehydrocholic acid; 7-Oxodeoxycholic acid; 7oxo-3alpha,12alpha-Dihydroxy-5beta-cholan-24-oic acid [extracellular] -> HCO3- [extracellular] + 7-Dehydrocholic acid; 7-Oxodeoxycholic acid; 7oxo-3alpha,12alpha-Dihydroxy-5beta-cholan-24-oic acid [cytosol]
   Genes: SLCO1B3 or SLCO1B1 or SLC51A or SLC51B
   Evidence: PMID 25210150, 26579438 Closed in the default model.

3984. 7-Dehydrocholic acid transport via sodium cotransport
   2 Na+ [extracellular] + 7-Dehydrocholic acid; 7-Oxodeoxycholic acid; 7oxo-3alpha,12alpha-Dihydroxy-5beta-cholan-24-oic acid [extracellular] -> 2 Na+ [cytosol] + 7-Dehydrocholic acid; 7-Oxodeoxycholic acid; 7oxo-3alpha,12alpha-Dihydroxy-5beta-cholan-24-oic acid [cytosol]
   Genes: SLC10A1 or SLC10A2
   Evidence: PMID 25210150, 26579438 Closed in the default model.

3985. Cholic acid 3-sulfate ABC bile acid transporter
   ATP [cytosol] + H2O [cytosol] + Cholic acid 3-sulfate [cytosol] -> ADP [cytosol] + H+ [cytosol] + Pi [cytosol] + Cholic acid 3-sulfate [extracellular]
   Genes: ABCC2 or ABCC3 or ABCG2 or ABCC4
   Evidence: PMID 19131563, 25210150 Closed in the default model.

3986. Cholic acid 3-sulfate transport via bicarbonate countertransport
   HCO3- [cytosol] + Cholic acid 3-sulfate [extracellular] -> HCO3- [extracellular] + Cholic acid 3-sulfate [cytosol]
   Genes: SLCO1B3 or SLCO1B1
   Evidence: PMID 19131563 Closed in the default model.

3987. Coprostanol ABC bile acid transporter
   ATP [cytosol] + H2O [cytosol] + Coprostanol [cytosol] -> ADP [cytosol] + H+ [cytosol] + Pi [cytosol] + Coprostanol [extracellular]
   Genes: ABCC2 or ABCB11 or ABCC3 or ABCC4
   Evidence: PMID 25210150, 26579438, 23506869 Closed in the default model.

3988. Coprostanol transport via bicarbonate countertransport
   HCO3- [cytosol] + Coprostanol [extracellular] -> HCO3- [extracellular] + Coprostanol [cytosol]
   Genes: SLCO1B3 or SLCO1B1 or SLC51A or SLC51B
   Evidence: PMID 25210150, 26579438 Closed in the default model.

3989. Coprostanol transport via sodium cotransport
   2 Na+ [extracellular] + Coprostanol [extracellular] -> 2 Na+ [cytosol] + Coprostanol [cytosol]
   Genes: SLC10A1 or SLC10A2
   Evidence: PMID 25210150, 26579438 Closed in the default model.

3990. Deoxycholic acid 3-sulfate ABC bile acid transporter
   ATP [cytosol] + H2O [cytosol] + Deoxycholic acid 3-sulfate [cytosol] -> ADP [cytosol] + H+ [cytosol] + Pi [cytosol] + Deoxycholic acid 3-sulfate [extracellular]
   Genes: ABCC2 or ABCC3 or ABCG2 or ABCC4
   Evidence: PMID 19131563, 25210150 Closed in the default model.

3991. Deoxycholic acid 3-sulfate transport via bicarbonate countertransport
   HCO3- [cytosol] + Deoxycholic acid 3-sulfate [extracellular] -> HCO3- [extracellular] + Deoxycholic acid 3-sulfate [cytosol]
   Genes: SLCO1B3 or SLCO1B1
   Evidence: PMID 19131563 Closed in the default model.

3992. Glycocholic acid 3-sulfate ABC bile acid transporter
   ATP [cytosol] + H2O [cytosol] + Glycocholic acid 3-sulfate [cytosol] -> ADP [cytosol] + H+ [cytosol] + Pi [cytosol] + Glycocholic acid 3-sulfate [extracellular]
   Genes: ABCC2 or ABCC3 or ABCG2 or ABCC4
   Evidence: PMID 19131563, 25210150 Closed in the default model.

3993. Glycocholic acid 3-sulfate transport via bicarbonate countertransport
   HCO3- [cytosol] + Glycocholic acid 3-sulfate [extracellular] -> HCO3- [extracellular] + Glycocholic acid 3-sulfate [cytosol]
   Genes: SLCO1B3 or SLCO1B1
   Evidence: PMID 19131563 Closed in the default model.

3994. Glycochenodeoxycholic acid 3-sulfate ABC bile acid transporter
   ATP [cytosol] + H2O [cytosol] + Glycochenodeoxycholic acid 3-sulfate [cytosol] -> ADP [cytosol] + H+ [cytosol] + Pi [cytosol] + Glycochenodeoxycholic acid 3-sulfate [extracellular]
   Genes: ABCC2 or ABCC3 or ABCG2 or ABCC4
   Evidence: PMID 19131563, 25210150 Closed in the default model.

3995. Glycochenodeoxycholic acid 3-sulfate via bicarbonate countertransport
   HCO3- [cytosol] + Glycochenodeoxycholic acid 3-sulfate [extracellular] -> HCO3- [extracellular] + Glycochenodeoxycholic acid 3-sulfate [cytosol]
   Genes: SLCO1B3 or SLCO1B1
   Evidence: PMID 19131563 Closed in the default model.

3996. Glycodeoxycholic acid 3-sulfate ABC bile acid transporter
   ATP [cytosol] + H2O [cytosol] + Glycodeoxycholic acid 3-sulfate [cytosol] -> ADP [cytosol] + H+ [cytosol] + Pi [cytosol] + Glycodeoxycholic acid 3-sulfate [extracellular]
   Genes: ABCC2 or ABCC3 or ABCG2 or ABCC4
   Evidence: PMID 19131563, 25210150 Closed in the default model.

3997. Glycodeoxycholic acid 3-sulfate via bicarbonate countertransport
   HCO3- [cytosol] + Glycodeoxycholic acid 3-sulfate [extracellular] -> HCO3- [extracellular] + Glycodeoxycholic acid 3-sulfate [cytosol]
   Genes: SLCO1B3 or SLCO1B1
   Evidence: PMID 19131563 Closed in the default model.

3998. Glycoursodeoxycholic acid 3-sulfate ABC bile acid transporter
   ATP [cytosol] + H2O [cytosol] + Glycoursodeoxycholic acid 3-sulfate [cytosol] -> ADP [cytosol] + H+ [cytosol] + Pi [cytosol] + Glycoursodeoxycholic acid 3-sulfate [extracellular]
   Genes: ABCC2 or ABCC3 or ABCG2 or ABCC4
   Evidence: PMID 19131563, 25210150 Closed in the default model.

3999. Glycoursodeoxycholic acid 3-sulfate via bicarbonate countertransport
   HCO3- [cytosol] + Glycoursodeoxycholic acid 3-sulfate [extracellular] -> HCO3- [extracellular] + Glycoursodeoxycholic acid 3-sulfate [cytosol]
   Genes: SLCO1B3 or SLCO1B1
   Evidence: PMID 19131563 Closed in the default model.

4000. hyocholic acid ABC bile acid transporter
   ATP [cytosol] + H2O [cytosol] + Hyocholic acid; gamma-Muricholate [cytosol] -> ADP [cytosol] + H+ [cytosol] + Pi [cytosol] + Hyocholic acid; gamma-Muricholate [extracellular]
   Genes: ABCC2 or ABCB11 or ABCC3
   Evidence: PMID 25210150, 26579438 Closed in the default model.

4001. hyocholic acid transport via bicarbonate countertransport
   HCO3- [cytosol] + Hyocholic acid; gamma-Muricholate [extracellular] -> HCO3- [extracellular] + Hyocholic acid; gamma-Muricholate [cytosol]
   Genes: SLCO1B3 or SLCO1B1 or SLC51A or SLC51B
   Evidence: PMID 25210150, 26579438 Closed in the default model.

4002. Bile salt transport (hyocholic acid)
   Hyocholic acid; gamma-Muricholate [cytosol] -> Hyocholic acid; gamma-Muricholate [endoplasmic reticulum]
   Evidence: PMID 15975683 Closed in the default model.

4003. hyocholic acid transport via sodium cotransport
   2 Na+ [extracellular] + Hyocholic acid; gamma-Muricholate [extracellular] -> 2 Na+ [cytosol] + Hyocholic acid; gamma-Muricholate [cytosol]
   Genes: SLC10A1 or SLC10A2
   Evidence: PMID 25210150, 26579438 Closed in the default model.

4004. Isochenodeoxycholic acid ABC bile acid transporter
   ATP [cytosol] + H2O [cytosol] + Isochenodeoxycholic acid; 3beta,7alpha-Dihydroxy-5beta-cholanic acid [cytosol] -> ADP [cytosol] + H+ [cytosol] + Pi [cytosol] + Isochenodeoxycholic acid; 3beta,7alpha-Dihydroxy-5beta-cholanic acid [extracellular]
   Genes: ABCC2 or ABCB11 or ABCC3 or ABCC4
   Evidence: PMID 25210150, 26579438, 23506869 Closed in the default model.

4005. Isochenodeoxycholic acid transport via bicarbonate countertransport
   HCO3- [cytosol] + Isochenodeoxycholic acid; 3beta,7alpha-Dihydroxy-5beta-cholanic acid [extracellular] -> HCO3- [extracellular] + Isochenodeoxycholic acid; 3beta,7alpha-Dihydroxy-5beta-cholanic acid [cytosol]
   Genes: SLCO1B3 or SLCO1B1 or SLC51A or SLC51B
   Evidence: PMID 25210150, 26579438 Closed in the default model.

4006. Isochenodeoxycholic acid transport via sodium cotransport
   2 Na+ [extracellular] + Isochenodeoxycholic acid; 3beta,7alpha-Dihydroxy-5beta-cholanic acid [extracellular] -> 2 Na+ [cytosol] + Isochenodeoxycholic acid; 3beta,7alpha-Dihydroxy-5beta-cholanic acid [cytosol]
   Genes: SLC10A1 or SLC10A2
   Evidence: PMID 25210150, 26579438 Closed in the default model.

4007. Isocholic acid ABC bile acid transporter
   ATP [cytosol] + H2O [cytosol] + Isochenodeoxycholic acid; 3beta,7alpha,12alpha-Trihydroxy-5beta-cholanic acid [cytosol] -> ADP [cytosol] + H+ [cytosol] + Pi [cytosol] + Isochenodeoxycholic acid; 3beta,7alpha,12alpha-Trihydroxy-5beta-cholanic acid [extracellular]
   Genes: ABCC2 or ABCB11 or ABCC3 or ABCC4
   Evidence: PMID 25210150, 26579438, 23506869 Closed in the default model.

4008. Isocholic acid transport via bicarbonate countertransport
   HCO3- [cytosol] + Isochenodeoxycholic acid; 3beta,7alpha,12alpha-Trihydroxy-5beta-cholanic acid [extracellular] -> HCO3- [extracellular] + Isochenodeoxycholic acid; 3beta,7alpha,12alpha-Trihydroxy-5beta-cholanic acid [cytosol]
   Genes: SLCO1B3 or SLCO1B1 or SLC51A or SLC51B
   Evidence: PMID 25210150, 26579438 Closed in the default model.

4009. Isocholic acid transport via sodium cotransport
   2 Na+ [extracellular] + Isochenodeoxycholic acid; 3beta,7alpha,12alpha-Trihydroxy-5beta-cholanic acid [extracellular] -> 2 Na+ [cytosol] + Isochenodeoxycholic acid; 3beta,7alpha,12alpha-Trihydroxy-5beta-cholanic acid [cytosol]
   Genes: SLC10A1 or SLC10A2
   Evidence: PMID 25210150, 26579438 Closed in the default model.

4010. Lithocholic acid 3-sulfate ABC bile acid transporter
   ATP [cytosol] + H2O [cytosol] + Lithocholic acid 3-sulfate [cytosol] -> ADP [cytosol] + H+ [cytosol] + Pi [cytosol] + Lithocholic acid 3-sulfate [extracellular]
   Genes: ABCC2 or ABCC3 or ABCG2 or ABCC4
   Evidence: PMID 19131563, 25210150 Closed in the default model.

4011. Lithocholic acid 3-sulfate transport via bicarbonate countertransport
   HCO3- [cytosol] + Lithocholic acid 3-sulfate [extracellular] -> HCO3- [extracellular] + Lithocholic acid 3-sulfate [cytosol]
   Genes: SLCO1B3 or SLCO1B1
   Evidence: PMID 19131563 Closed in the default model.

4012. Taurocholic acid 3-sulfate ABC bile acid transporter
   ATP [cytosol] + H2O [cytosol] + Taurocholic acid 3-sulfate [cytosol] -> ADP [cytosol] + H+ [cytosol] + Pi [cytosol] + Taurocholic acid 3-sulfate [extracellular]
   Genes: ABCC2 or ABCC3 or ABCG2 or ABCC4
   Evidence: PMID 19131563, 25210150 Closed in the default model.

4013. Taurocholic acid 3-sulfate transport via bicarbonate countertransport
   HCO3- [cytosol] + Taurocholic acid 3-sulfate [extracellular] -> HCO3- [extracellular] + Taurocholic acid 3-sulfate [cytosol]
   Genes: SLCO1B3 or SLCO1B1
   Evidence: PMID 19131563 Closed in the default model.

4014. Taurochenodeoxycholic acid 3-sulfate ABC bile acid transporter
   ATP [cytosol] + H2O [cytosol] + Taurochenodeoxycholic acid 3-sulfate [cytosol] -> ADP [cytosol] + H+ [cytosol] + Pi [cytosol] + Taurochenodeoxycholic acid 3-sulfate [extracellular]
   Genes: ABCC2 or ABCC3 or ABCG2 or ABCC4
   Evidence: PMID 19131563, 25210150 Closed in the default model.

4015. Taurochenodeoxycholic acid 3-sulfate transport via bicarbonate countertransport
   HCO3- [cytosol] + Taurochenodeoxycholic acid 3-sulfate [extracellular] -> HCO3- [extracellular] + Taurochenodeoxycholic acid 3-sulfate [cytosol]
   Genes: SLCO1B3 or SLCO1B1
   Evidence: PMID 19131563 Closed in the default model.

4016. Taurodeoxycholic acid 3-sulfate ABC bile acid transporter
   ATP [cytosol] + H2O [cytosol] + Taurodeoxycholic acid 3-sulfate [cytosol] -> ADP [cytosol] + H+ [cytosol] + Pi [cytosol] + Taurodeoxycholic acid 3-sulfate [extracellular]
   Genes: ABCC2 or ABCC3 or ABCG2 or ABCC4
   Evidence: PMID 19131563, 25210150 Closed in the default model.

4017. Taurodeoxycholic acid 3-sulfate transport via bicarbonate countertransport
   HCO3- [cytosol] + Taurodeoxycholic acid 3-sulfate [extracellular] -> HCO3- [extracellular] + Taurodeoxycholic acid 3-sulfate [cytosol]
   Genes: SLCO1B3 or SLCO1B1
   Evidence: PMID 19131563 Closed in the default model.

4018. taurohyocholic acid ABC bile acid transporter
   ATP [cytosol] + H2O [cytosol] + Taurohyocholic acid; N-(3alpha,6alpha,7alpha-Trihydroxy-5beta-cholan-24-oyl)taurine [cytosol] -> ADP [cytosol] + H+ [cytosol] + Pi [cytosol] + Taurohyocholic acid; N-(3alpha,6alpha,7alpha-Trihydroxy-5beta-cholan-24-oyl)taurine [extracellular]
   Genes: ABCC2 or ABCB11 or ABCC3
   Evidence: PMID 25210150, 26579438 Closed in the default model.

4019. taurohyocholic acid transport via bicarbonate countertransport
   HCO3- [cytosol] + Taurohyocholic acid; N-(3alpha,6alpha,7alpha-Trihydroxy-5beta-cholan-24-oyl)taurine [extracellular] -> HCO3- [extracellular] + Taurohyocholic acid; N-(3alpha,6alpha,7alpha-Trihydroxy-5beta-cholan-24-oyl)taurine [cytosol]
   Genes: SLCO1B3 or SLCO1B1 or SLC51A or SLC51B
   Evidence: PMID 25210150, 26579438 Closed in the default model.

4020. taurohyocholic acid transport via sodium cotransport
   2 Na+ [extracellular] + Taurohyocholic acid; N-(3alpha,6alpha,7alpha-Trihydroxy-5beta-cholan-24-oyl)taurine [extracellular] -> 2 Na+ [cytosol] + Taurohyocholic acid; N-(3alpha,6alpha,7alpha-Trihydroxy-5beta-cholan-24-oyl)taurine [cytosol]
   Genes: SLC10A1 or SLC10A2
   Evidence: PMID 25210150, 26579438 Closed in the default model.

4021. Tauroursodeoxycholic acid 3-sulfate ABC bile acid transporter
   ATP [cytosol] + H2O [cytosol] + Tauroursodeoxycholic acid 3-sulfate [cytosol] -> ADP [cytosol] + H+ [cytosol] + Pi [cytosol] + Tauroursodeoxycholic acid 3-sulfate [extracellular]
   Genes: ABCC2 or ABCC3 or ABCG2 or ABCC4
   Evidence: PMID 19131563, 25210150 Closed in the default model.

4022. Tauroursodeoxycholic acid 3-sulfate transport via bicarbonate countertransport
   HCO3- [cytosol] + Tauroursodeoxycholic acid 3-sulfate [extracellular] -> HCO3- [extracellular] + Tauroursodeoxycholic acid 3-sulfate [cytosol]
   Genes: SLCO1B3 or SLCO1B1
   Evidence: PMID 19131563 Closed in the default model.

4023. Ursocholic acid ABC bile acid transporter
   ATP [cytosol] + H2O [cytosol] + Ursocholic acid; 3alpha,7beta,12alpha-Trihydroxy-5beta-cholan-24-oic acid; 3alpha,7beta,12alpha-Trihydroxy-5beta-cholanic acid; 7beta-Hydroxyisocholic acid; 7-Epicholic acid [cytosol] -> ADP [cytosol] + H+ [cytosol] + Pi [cytosol] + Ursocholic acid; 3alpha,7beta,12alpha-Trihydroxy-5beta-cholan-24-oic acid; 3alpha,7beta,12alpha-Trihydroxy-5beta-cholanic acid; 7beta-Hydroxyisocholic acid; 7-Epicholic acid [extracellular]
   Genes: ABCC2 or ABCB11 or ABCC3 or ABCC4
   Evidence: PMID 25210150, 26579438, 23506869 Closed in the default model.

4024. Ursocholic acid transport via bicarbonate countertransport
   HCO3- [cytosol] + Ursocholic acid; 3alpha,7beta,12alpha-Trihydroxy-5beta-cholan-24-oic acid; 3alpha,7beta,12alpha-Trihydroxy-5beta-cholanic acid; 7beta-Hydroxyisocholic acid; 7-Epicholic acid [extracellular] -> HCO3- [extracellular] + Ursocholic acid; 3alpha,7beta,12alpha-Trihydroxy-5beta-cholan-24-oic acid; 3alpha,7beta,12alpha-Trihydroxy-5beta-cholanic acid; 7beta-Hydroxyisocholic acid; 7-Epicholic acid [cytosol]
   Genes: SLCO1B3 or SLCO1B1 or SLC51A or SLC51B
   Evidence: PMID 25210150, 26579438 Closed in the default model.

4025. Ursocholic acid transport via sodium cotransport
   2 Na+ [extracellular] + Ursocholic acid; 3alpha,7beta,12alpha-Trihydroxy-5beta-cholan-24-oic acid; 3alpha,7beta,12alpha-Trihydroxy-5beta-cholanic acid; 7beta-Hydroxyisocholic acid; 7-Epicholic acid [extracellular] -> 2 Na+ [cytosol] + Ursocholic acid; 3alpha,7beta,12alpha-Trihydroxy-5beta-cholan-24-oic acid; 3alpha,7beta,12alpha-Trihydroxy-5beta-cholanic acid; 7beta-Hydroxyisocholic acid; 7-Epicholic acid [cytosol]
   Genes: SLC10A1 or SLC10A2
   Evidence: PMID 25210150, 26579438 Closed in the default model.

4026. MAR10082
   ATP [cytosol] + H2O [cytosol] + omega-muricholic acid [cytosol] -> ADP [cytosol] + H+ [cytosol] + Pi [cytosol] + omega-muricholic acid [extracellular]
   Genes: ABCB11 or ABCC3
   Evidence: PMID 17404808, 19498215 Closed in the default model.

4027. MAR10118
   2 Na+ [extracellular] + omega-muricholic acid [extracellular] -> 2 Na+ [cytosol] + omega-muricholic acid [cytosol]
   Genes: SLC10A1
   Evidence: PMID 17404808, 19498215 Closed in the default model.

4028. MAR10103
   ATP [cytosol] + H2O [cytosol] + hyocholic acid [cytosol] -> ADP [cytosol] + H+ [cytosol] + Pi [cytosol] + hyocholic acid [extracellular]
   Genes: ABCB11 or ABCC3
   Evidence: PMID 17404808, 19498215 Closed in the default model.

4029. MAR10119
   2 Na+ [extracellular] + hyocholic acid [extracellular] -> 2 Na+ [cytosol] + hyocholic acid [cytosol]
   Genes: SLC10A1
   Evidence: PMID 17404808, 19498215 Closed in the default model.

4030. MAR10110
   ATP [cytosol] + H2O [cytosol] + dehydrocholic acid [cytosol] -> ADP [cytosol] + H+ [cytosol] + Pi [cytosol] + dehydrocholic acid [extracellular]
   Genes: ABCB11 or ABCC3
   Evidence: PMID 17404808, 19498215 Closed in the default model.

4031. MAR10120
   2 Na+ [extracellular] + dehydrocholic acid [extracellular] -> 2 Na+ [cytosol] + dehydrocholic acid [cytosol]
   Genes: SLC10A1
   Evidence: PMID 17404808, 19498215 Closed in the default model.

4032. MAR10125
   ATP [cytosol] + H2O [cytosol] + tauro-hyodeoxycholic acid [cytosol] -> ADP [cytosol] + H+ [cytosol] + Pi [cytosol] + tauro-hyodeoxycholic acid [extracellular]
   Genes: ABCB11 or ABCC3
   Evidence: PMID 17404808, 19498215 Closed in the default model.

4033. MAR10127
   2 Na+ [extracellular] + tauro-hyodeoxycholic acid [extracellular] -> 2 Na+ [cytosol] + tauro-hyodeoxycholic acid [cytosol]
   Genes: SLC10A1
   Evidence: PMID 17404808, 19498215 Closed in the default model.

Boundary reactions, extracellular, both ways: lathosterol.

Subsystem: Transport reactions